Purine synthesis in Acidithiobacillus ferrooxidans
Subsystem of Acidithiobacillus ferrooxidans (Wenelen) (mathomics/ecosystem), a genome-scale metabolic model of Acidithiobacillus ferrooxidans. It holds 3 reactions and 4 genes.
The model file names no subsystems; reactions are grouped by the subsystem or pathway that their identifiers have in BiGG, VMH, KEGG or MetaCyc, so a group may be only a fragment of its pathway.

1. wen_phosphoribosylaminoimidazolesuccinocarboxamide synthase (PRASCS)
   wen_ATP + wen_L-Aspartate + wen_5-amino-1-5-phospho-D-ribosylimidazole-4-carboxylate ⇌ wen_h + wen_Orthophosphate + wen_ADP + wen_SAICAR  (cytosol)
   Genes: brl001f_817

2. wen_phosphoribosylglycinamide synthase (PRAGS)
   wen_ATP + wen_Glycine + wen_5-phospho-beta-D-ribosylamine ⇌ wen_h + wen_Orthophosphate + wen_ADP + wen_N1-5-phospho-D-ribosylglycinamide  (cytosol)
   Genes: brl001f_737

3. wen_Phosphoribosylaminoimidazole carboxylase (AIRC)
   wen_h + wen_5-amino-1-5-phospho-D-ribosylimidazole-4-carboxylate ⇌ wen_CO2 + wen_AIR  (cytosol)
   Genes: brl001f_3228 and brl001f_3229